One subsystem of ecModel_batch (SysBioChalmers/EnzymeConstrained_humanModels), a genome-scale metabolic model of Homo sapiens: 65 reactions and 7 genes.

reaction | equation | compartment | EC | gene rule | PMID
(No1) | GTP [cytosol] + H2O [cytosol] + 0.0071225 prot_P30793 [extracellular] -> 6-[(1S,2R)-1,2-dihydroxy-3-triphosphooxypropyl]-7,8-dihydropterin [cytosol] + formate [cytosol] + H+ [cytosol] | several | - | GCH1 | -
(No1) | 6-[(1S,2R)-1,2-dihydroxy-3-triphosphooxypropyl]-7,8-dihydropterin [cytosol] + 0.0086806 prot_Q03393 [extracellular] -> 6-pyruvoyltetrahydropterin [cytosol] + triphosphate [cytosol] | several | - | PTS | -
(No1) | 6-pyruvoyltetrahydropterin [cytosol] + 2 H+ [cytosol] + 2 NADPH [cytosol] + 0.00017253 prot_P35270 [extracellular] -> 2 NADP+ [cytosol] + tetrahydrobiopterin [cytosol] | several | - | SPR | -
(reversible) (No1) | 2 NADP+ [cytosol] + tetrahydrobiopterin [cytosol] + 0.00017253 prot_P35270 [extracellular] -> 6-pyruvoyltetrahydropterin [cytosol] + 2 H+ [cytosol] + 2 NADPH [cytosol] | several | - | SPR | -
(No1) | 6-pyruvoyltetrahydropterin [cytosol] + H+ [cytosol] + NADPH [cytosol] + 0.00017253 prot_P35270 [extracellular] -> 6-lactoyl-5,6,7,8-tetrahydropterin [cytosol] + NADP+ [cytosol] | several | - | SPR | -
(No1) | 6-lactoyl-5,6,7,8-tetrahydropterin [cytosol] + H+ [cytosol] + NADPH [cytosol] + 0.00017253 prot_P35270 [extracellular] -> NADP+ [cytosol] + tetrahydrobiopterin [cytosol] | several | - | SPR | -
(reversible) (No1) | NADP+ [cytosol] + tetrahydrobiopterin [cytosol] + 1.3889e-06 prot_P09417 [extracellular] -> dihydrobiopterin [cytosol] + H+ [cytosol] + NADPH [cytosol] | several | - | QDPR | -
(No1) | dihydrobiopterin [cytosol] + H+ [cytosol] + NADPH [cytosol] + 1.3889e-05 prot_P09417 [extracellular] -> NADP+ [cytosol] + tetrahydrobiopterin [cytosol] | several | - | QDPR | -
(No1) | 6-[(1S,2R)-1,2-dihydroxy-3-triphosphooxypropyl]-7,8-dihydropterin [cytosol] + 3 H2O [cytosol] + 2.8607e-07 prot_P05187 [extracellular] -> dihydroneopterin [cytosol] + 2 H+ [cytosol] + 3 Pi [cytosol] | several | - | ALPP | -
(reversible) (No1) | 6-[(1S,2R)-1,2-dihydroxy-3-triphosphooxypropyl]-7,8-dihydropterin [cytosol] + H2O [cytosol] + 0.0071225 prot_P30793 [extracellular] -> 2,5-diamino-6-(5-triphosphoryl-3,4-trihydroxy-2-oxopentyl)-amino-4-oxopyrimidine [cytosol] | several | - | GCH1 | -
(No1) | 2,5-diamino-6-(5-triphosphoryl-3,4-trihydroxy-2-oxopentyl)-amino-4-oxopyrimidine [cytosol] + 0.0071225 prot_P30793 [extracellular] -> 6-[(1S,2R)-1,2-dihydroxy-3-triphosphooxypropyl]-7,8-dihydropterin [cytosol] + H2O [cytosol] | several | - | GCH1 | -
(No1) | 2,5-diamino-6-(5-triphosphoryl-3,4-trihydroxy-2-oxopentyl)-amino-4-oxopyrimidine [cytosol] + 0.0071225 prot_P30793 [extracellular] -> 2,5-diaminopyrimidine nucleoside triphosphate [cytosol] | several | - | GCH1 | -
(No1) | 2,5-diaminopyrimidine nucleoside triphosphate [cytosol] + formate [cytosol] + H+ [cytosol] + 0.0071225 prot_P30793 [extracellular] -> formamidopyrimidine nucleoside triphosphate [cytosol] + H2O [cytosol] | several | - | GCH1 | -
(reversible) (No1) | formamidopyrimidine nucleoside triphosphate [cytosol] + H2O [cytosol] + 0.0071225 prot_P30793 [extracellular] -> 2,5-diaminopyrimidine nucleoside triphosphate [cytosol] + formate [cytosol] + H+ [cytosol] | several | - | GCH1 | -
(reversible) (No1) | 2,5-diaminopyrimidine nucleoside triphosphate [cytosol] + 0.0071225 prot_P30793 [extracellular] -> 2,5-diamino-6-(5-triphosphoryl-3,4-trihydroxy-2-oxopentyl)-amino-4-oxopyrimidine [cytosol] | several | - | GCH1 | -
(No1) | GTP [nucleus] + H2O [nucleus] + 0.0071225 prot_P30793 [extracellular] -> 6-[(1S,2R)-1,2-dihydroxy-3-triphosphooxypropyl]-7,8-dihydropterin [nucleus] + formate [nucleus] + H+ [nucleus] | several | - | GCH1 | -
(No1) | 6-[(1S,2R)-1,2-dihydroxy-3-triphosphooxypropyl]-7,8-dihydropterin [nucleus] + 0.0086806 prot_Q03393 [extracellular] -> 6-pyruvoyltetrahydropterin [nucleus] + triphosphate [nucleus] | several | - | PTS | -
(No1) | 6-pyruvoyltetrahydropterin [nucleus] + 2 H+ [nucleus] + 2 NADPH [nucleus] + 0.00017253 prot_P35270 [extracellular] -> 2 NADP+ [nucleus] + tetrahydrobiopterin [nucleus] | several | - | SPR | -
(reversible) (No1) | 6-[(1S,2R)-1,2-dihydroxy-3-triphosphooxypropyl]-7,8-dihydropterin [nucleus] + H2O [nucleus] + 0.0071225 prot_P30793 [extracellular] -> 2,5-diamino-6-(5-triphosphoryl-3,4-trihydroxy-2-oxopentyl)-amino-4-oxopyrimidine [nucleus] | several | - | GCH1 | -
(No1) | 2,5-diamino-6-(5-triphosphoryl-3,4-trihydroxy-2-oxopentyl)-amino-4-oxopyrimidine [nucleus] + 0.0071225 prot_P30793 [extracellular] -> 6-[(1S,2R)-1,2-dihydroxy-3-triphosphooxypropyl]-7,8-dihydropterin [nucleus] + H2O [nucleus] | several | - | GCH1 | -
(No1) | 2,5-diamino-6-(5-triphosphoryl-3,4-trihydroxy-2-oxopentyl)-amino-4-oxopyrimidine [nucleus] + 0.0071225 prot_P30793 [extracellular] -> 2,5-diaminopyrimidine nucleoside triphosphate [nucleus] | several | - | GCH1 | -
(No1) | 2,5-diaminopyrimidine nucleoside triphosphate [nucleus] + formate [nucleus] + H+ [nucleus] + 0.0071225 prot_P30793 [extracellular] -> formamidopyrimidine nucleoside triphosphate [nucleus] + H2O [nucleus] | several | - | GCH1 | -
(reversible) (No1) | formamidopyrimidine nucleoside triphosphate [nucleus] + H2O [nucleus] + 0.0071225 prot_P30793 [extracellular] -> 2,5-diaminopyrimidine nucleoside triphosphate [nucleus] + formate [nucleus] + H+ [nucleus] | several | - | GCH1 | -
(reversible) (No1) | 2,5-diaminopyrimidine nucleoside triphosphate [nucleus] + 0.0071225 prot_P30793 [extracellular] -> 2,5-diamino-6-(5-triphosphoryl-3,4-trihydroxy-2-oxopentyl)-amino-4-oxopyrimidine [nucleus] | several | - | GCH1 | -
(No1) | GTP [cytosol] + H2O [cytosol] + 0.0071225 prot_P30793 [extracellular] -> formamidopyrimidine nucleoside triphosphate [cytosol] | several | - | GCH1 | -
(No1) | GTP [nucleus] + H2O [nucleus] + 0.0071225 prot_P30793 [extracellular] -> formamidopyrimidine nucleoside triphosphate [nucleus] | several | - | GCH1 | -
(arm) | 4alpha-hydroxytetrahydrobiopterin -> pmet_HMR_4539 | cytosol | - | PCBD2 or PCBD1 | -
(No1) | pmet_HMR_4539 [cytosol] + 1.1574e-05 prot_Q9H0N5 [extracellular] -> H2O [cytosol] + O2-4a-cyclic-tetrahydrobiopterin [cytosol] | several | - | PCBD2 | -
(arm) | O2-4a-cyclic-tetrahydrobiopterin -> pmet_HMR_4541 | cytosol | - | PCBD2 or PCBD1 | -
(No1) | 1.1574e-05 prot_Q9H0N5 [extracellular] + pmet_HMR_4541 [cytosol] -> quinonoid dihydrobiopterin [cytosol] | several | - | PCBD2 | -
(reversible) (arm) | quinonoid dihydrobiopterin -> pmet_HMR_4541_REV | cytosol | - | PCBD2 or PCBD1 | -
(reversible) (No1) | 1.1574e-05 prot_Q9H0N5 [extracellular] + pmet_HMR_4541_REV [cytosol] -> O2-4a-cyclic-tetrahydrobiopterin [cytosol] | several | - | PCBD2 | -
(reversible) (arm) | H2O + O2-4a-cyclic-tetrahydrobiopterin -> pmet_HMR_4539_REV | cytosol | - | PCBD2 or PCBD1 | -
(reversible) (No1) | 1.1574e-05 prot_Q9H0N5 [extracellular] + pmet_HMR_4539_REV [cytosol] -> 4alpha-hydroxytetrahydrobiopterin [cytosol] | several | - | PCBD2 | -
(arm) | 4alpha-hydroxytetrahydrobiopterin -> pmet_HMR_4543 | cytosol | - | PCBD2 or PCBD1 | -
(No1) | 1.1574e-05 prot_Q9H0N5 [extracellular] + pmet_HMR_4543 [cytosol] -> H2O [cytosol] + quinonoid dihydrobiopterin [cytosol] | several | - | PCBD2 | -
(reversible) (arm) | H2O + quinonoid dihydrobiopterin -> pmet_HMR_4543_REV | cytosol | - | PCBD2 or PCBD1 | -
(reversible) (No1) | 1.1574e-05 prot_Q9H0N5 [extracellular] + pmet_HMR_4543_REV [cytosol] -> 4alpha-hydroxytetrahydrobiopterin [cytosol] | several | - | PCBD2 | -
(arm) | 4alpha-hydroxytetrahydrobiopterin -> pmet_HMR_8538 | cytosol | - | PCBD2 or PCBD1 | -
(No1) | 1.1574e-05 prot_Q9H0N5 [extracellular] + pmet_HMR_8538 [cytosol] -> dihydrobiopterin [cytosol] + H2O [cytosol] | several | - | PCBD2 | -
(No2) | 1.1574e-05 prot_P61457 [extracellular] + pmet_HMR_8538 [cytosol] -> dihydrobiopterin [cytosol] + H2O [cytosol] | several | - | PCBD1 | -
(reversible) (No2) | 1.1574e-05 prot_P61457 [extracellular] + pmet_HMR_4543_REV [cytosol] -> 4alpha-hydroxytetrahydrobiopterin [cytosol] | several | - | PCBD1 | -
(No2) | 1.1574e-05 prot_P61457 [extracellular] + pmet_HMR_4543 [cytosol] -> H2O [cytosol] + quinonoid dihydrobiopterin [cytosol] | several | - | PCBD1 | -
(reversible) (No2) | 1.1574e-05 prot_P61457 [extracellular] + pmet_HMR_4539_REV [cytosol] -> 4alpha-hydroxytetrahydrobiopterin [cytosol] | several | - | PCBD1 | -
(reversible) (No2) | 1.1574e-05 prot_P61457 [extracellular] + pmet_HMR_4541_REV [cytosol] -> O2-4a-cyclic-tetrahydrobiopterin [cytosol] | several | - | PCBD1 | -
(No2) | 1.1574e-05 prot_P61457 [extracellular] + pmet_HMR_4541 [cytosol] -> quinonoid dihydrobiopterin [cytosol] | several | - | PCBD1 | -
(No2) | pmet_HMR_4539 [cytosol] + 1.1574e-05 prot_P61457 [extracellular] -> H2O [cytosol] + O2-4a-cyclic-tetrahydrobiopterin [cytosol] | several | - | PCBD1 | -
(arm) | 4alpha-hydroxytetrahydrobiopterin -> pmet_HMR_4540 | nucleus | - | PCBD2 or PCBD1 | -
(No1) | 1.1574e-05 prot_Q9H0N5 [extracellular] + pmet_HMR_4540 [nucleus] -> H2O [nucleus] + O2-4a-cyclic-tetrahydrobiopterin [nucleus] | several | - | PCBD2 | -
(arm) | O2-4a-cyclic-tetrahydrobiopterin -> pmet_HMR_4542 | nucleus | - | PCBD2 or PCBD1 | -
(No1) | 1.1574e-05 prot_Q9H0N5 [extracellular] + pmet_HMR_4542 [nucleus] -> quinonoid dihydrobiopterin [nucleus] | several | - | PCBD2 | -
(reversible) (arm) | quinonoid dihydrobiopterin -> pmet_HMR_4542_REV | nucleus | - | PCBD2 or PCBD1 | -
(reversible) (No1) | 1.1574e-05 prot_Q9H0N5 [extracellular] + pmet_HMR_4542_REV [nucleus] -> O2-4a-cyclic-tetrahydrobiopterin [nucleus] | several | - | PCBD2 | -
(reversible) (arm) | H2O + O2-4a-cyclic-tetrahydrobiopterin -> pmet_HMR_4540_REV | nucleus | - | PCBD2 or PCBD1 | -
(reversible) (No1) | 1.1574e-05 prot_Q9H0N5 [extracellular] + pmet_HMR_4540_REV [nucleus] -> 4alpha-hydroxytetrahydrobiopterin [nucleus] | several | - | PCBD2 | -
(arm) | 4alpha-hydroxytetrahydrobiopterin -> pmet_HMR_4544 | nucleus | - | PCBD2 or PCBD1 | -
(No1) | 1.1574e-05 prot_Q9H0N5 [extracellular] + pmet_HMR_4544 [nucleus] -> H2O [nucleus] + quinonoid dihydrobiopterin [nucleus] | several | - | PCBD2 | -
(reversible) (arm) | H2O + quinonoid dihydrobiopterin -> pmet_HMR_4544_REV | nucleus | - | PCBD2 or PCBD1 | -
(reversible) (No1) | 1.1574e-05 prot_Q9H0N5 [extracellular] + pmet_HMR_4544_REV [nucleus] -> 4alpha-hydroxytetrahydrobiopterin [nucleus] | several | - | PCBD2 | -
(reversible) (No2) | 1.1574e-05 prot_P61457 [extracellular] + pmet_HMR_4544_REV [nucleus] -> 4alpha-hydroxytetrahydrobiopterin [nucleus] | several | - | PCBD1 | -
(No2) | 1.1574e-05 prot_P61457 [extracellular] + pmet_HMR_4544 [nucleus] -> H2O [nucleus] + quinonoid dihydrobiopterin [nucleus] | several | - | PCBD1 | -
(reversible) (No2) | 1.1574e-05 prot_P61457 [extracellular] + pmet_HMR_4540_REV [nucleus] -> 4alpha-hydroxytetrahydrobiopterin [nucleus] | several | - | PCBD1 | -
(reversible) (No2) | 1.1574e-05 prot_P61457 [extracellular] + pmet_HMR_4542_REV [nucleus] -> O2-4a-cyclic-tetrahydrobiopterin [nucleus] | several | - | PCBD1 | -
(No2) | 1.1574e-05 prot_P61457 [extracellular] + pmet_HMR_4542 [nucleus] -> quinonoid dihydrobiopterin [nucleus] | several | - | PCBD1 | -
(No2) | 1.1574e-05 prot_P61457 [extracellular] + pmet_HMR_4540 [nucleus] -> H2O [nucleus] + O2-4a-cyclic-tetrahydrobiopterin [nucleus] | several | - | PCBD1 | -

Genes: GCH1, PTS, SPR, QDPR, PCBD2, PCBD1, ALPP

Subsystem: Biopterin metabolism